EMBL GEMs Neisseria shayeganii 871: Exchange and demand reactions
Organism: Neisseria shayeganii 871
121 reactions.

Boundary reactions, extracellular space, both ways: H2O; H+; 2-Phosphoglycolate; L-Leucine; L-alanine-D-glutamate-meso-2,6-diaminoheptanedioate; 4-Hydroxybenzoate; L-Alanine; Chloride; Acetoacetate; Acetaldehyde; Acetate; Choline; Phosphate; Ammonium; Adenine; 2-Oxoglutarate; L-Malate; L-Asparagine; L-Cysteine; D-Alanine; Glycine; L-Serine; L-Threonine; L-Arginine; Cys-Gly; Fe3+; L-Lysine; Ornithine; Potassium; L-Proline; Beta-Alanine; Methanol; Butyrate (n-C4:0); Benzoate; Calcium; 1,5-Diaminopentane; Catechol; Citrate; Magnesium; Mn2+; Co2+; Zinc; Succinate; Formate; Cold adapted KDO(2)-lipid (A); Oxalate; CO2; Coenzyme A; L-Carnitine; Cu2+; O2; L-Glutamate; Decanoate (n-C10:0); Dodecanoate (n-C12:0); D-Lactate; Dimethyl sulfide; Dimethyl sulfoxide; D-Serine; Hexadecanoate (n-C16:0); Hexadecenoate (n-C16:1); Octadecanoate (n-C18:0); Octadecenoate (n-C18:1); Tetradecanoate (n-C14:0); Ethanol; H2; Fe2+; Enterochelin; Fe-enterobactin; Formamide; D-Fructose; Fumarate; Sn-Glycero-3-phosphoethanolamine; Reduced glutathione; D-Glucuronate; Glycine betaine; Glycolate; Glycerol; Oxidized glutathione; Hydrogen peroxide; Guanine; Hydrogen sulfide; Protoheme; 4-Hydroxyphenylacetate; Hypoxanthine; Hexanoate (n-C6:0); Taurine; L-Isoleucine; KDO(2)-lipid IV(A); L-alanine-L-glutamate; KDO(2)-lipid (A); L-Lactate; L-Methionine; Methanesulfonate; Nicotinate; Nitrite; Nitrate; (O16 antigen)x4 core oligosaccharide lipid A; Octanoate (n-C8:0); Phenylacetic acid; Propionate (n-C3:0); 1-Propanol; L-Prolinylglycine; Putrescine; Pyruvate; Sulfate; L-Valine; Spermidine; Urea; D-Sorbitol; Sulfur; Thymine; Toluene; Tetradecenoate (n-C14:1); Uracil; Xanthine; Xanthosine.
Boundary reactions, cytosol, leaves the system: 2-Octaprenyl-6-hydroxyphenol; 4-Hydroxy-benzyl alcohol; 5'-deoxyribose; Lipoate (protein bound); (2R,4S)-2-methyl-2,3,3,4-tetrahydroxytetrahydrofuran.